Phenylalanine, tyrosine and tryptophan biosynthesis - Bacillus mycoides ATCC 6462
KEGG pathway bmyo00400
Organism: Bacillus mycoides ATCC 6462 (Prokaryotes > Bacteria > Bacilli > Bacillus)
Genes are placed on KEGG's reference pathway by orthology. The organism may not use every step.
Class: Metabolism > Amino acid metabolism

Shikimate pathway, phosphoenolpyruvate + erythrose-4P => chorismate (module M00022, complete in this genome):
1) Phosphoenolpyruvate + D-Erythrose 4-phosphate => 2-Dehydro-3-deoxy-D-arabino-heptonate 7-phosphate. Phosphoenolpyruvate + D-Erythrose 4-phosphate + H2O <=> 2-Dehydro-3-deoxy-D-arabino-heptonate 7-phosphate + Orthophosphate (R01826, EC 2.5.1.54). Catalysed by 3-deoxy-7-phosphoheptulonate synthase / chorismate mutase: aroA (BG05_3068).
2) 2-Dehydro-3-deoxy-D-arabino-heptonate 7-phosphate => 3-Dehydroquinate. 2-Dehydro-3-deoxy-D-arabino-heptonate 7-phosphate <=> 3-Dehydroquinate + Orthophosphate (R03083, EC 4.2.3.4). Catalysed by 3-dehydroquinate synthase: aroB (BG05_4374).
3) 3-Dehydroquinate <=> 3-Dehydroshikimate. 3-Dehydroquinate <=> 3-Dehydroshikimate + H2O (R03084, EC 4.2.1.10). Catalysed by 3-dehydroquinate dehydratase II: aroQ (BG05_1818).
4) 3-Dehydroshikimate <=> Shikimate. Shikimate + NADP+ <=> 3-Dehydroshikimate + NADPH + H+ (R02413, EC 1.1.1.25). Catalysed by shikimate dehydrogenase: aroE (BG05_1686).
5) Shikimate => Shikimate 3-phosphate. ATP + Shikimate <=> ADP + Shikimate 3-phosphate (R02412, EC 2.7.1.71). Catalysed by shikimate kinase: BG05_1783.
6) Shikimate 3-phosphate <=> 5-O-(1-Carboxyvinyl)-3-phosphoshikimate. Phosphoenolpyruvate + Shikimate 3-phosphate <=> Orthophosphate + 5-O-(1-Carboxyvinyl)-3-phosphoshikimate (R03460, EC 2.5.1.19). Catalysed by 3-phosphoshikimate 1-carboxyvinyltransferase: aroA (BG05_3072), aroA (BG05_4372).
7) 5-O-(1-Carboxyvinyl)-3-phosphoshikimate => Chorismate. 5-O-(1-Carboxyvinyl)-3-phosphoshikimate <=> Chorismate + Orthophosphate (R01714, EC 4.2.3.5). Catalysed by chorismate synthase: aroC (BG05_3069), aroC (BG05_4375).

Tryptophan biosynthesis, chorismate => tryptophan (module M00023, complete in this genome):
1) Chorismate => Anthranilate. Chorismate + Ammonia <=> Anthranilate + Pyruvate + H2O (R00985, EC 4.1.3.27). Catalysed by anthranilate synthase component I: trpE (BG05_4661); anthranilate synthase component II: BG05_4660. Alternatively: Chorismate + L-Glutamine <=> Anthranilate + Pyruvate + L-Glutamate (R00986, EC 4.1.3.27). Catalysed by anthranilate synthase component I: trpE; anthranilate synthase component II: BG05_4660.
2) Anthranilate <=> N-(5-Phospho-D-ribosyl)anthranilate. N-(5-Phospho-D-ribosyl)anthranilate + Diphosphate <=> Anthranilate + 5-Phospho-alpha-D-ribose 1-diphosphate (R01073, EC 2.4.2.18). Catalysed by anthranilate phosphoribosyltransferase: trpD (BG05_4659).
3) N-(5-Phospho-D-ribosyl)anthranilate <=> 1-(2-Carboxyphenylamino)-1-deoxy-D-ribulose 5-phosphate (R03509, EC 5.3.1.24). Catalysed by phosphoribosylanthranilate isomerase: BG05_4657.
4) 1-(2-Carboxyphenylamino)-1-deoxy-D-ribulose 5-phosphate <=> Indoleglycerol phosphate. 1-(2-Carboxyphenylamino)-1-deoxy-D-ribulose 5-phosphate <=> Indoleglycerol phosphate + CO2 + H2O (R03508, EC 4.1.1.48). Catalysed by indole-3-glycerol phosphate synthase: BG05_4658.
5) Indoleglycerol phosphate <=> L-Tryptophan. L-Serine + Indoleglycerol phosphate <=> L-Tryptophan + D-Glyceraldehyde 3-phosphate + H2O (R02722, EC 4.2.1.20). Catalysed by tryptophan synthase alpha chain: trpA (BG05_4655); tryptophan synthase beta chain: trpB (BG05_4656).

Further reactions:
  Chorismate <=> Prephenate (R01715, EC 5.4.99.5). Catalysed by 3-deoxy-7-phosphoheptulonate synthase / chorismate mutase: aroA.
  Prephenate => Phenylpyruvate. Prephenate <=> Phenylpyruvate + H2O + CO2 (R01373, EC 4.2.1.51). Catalysed by prephenate dehydratase: BG05_1594.
  Phenylpyruvate <=> L-Phenylalanine. L-Phenylalanine + 2-Oxoglutarate <=> Phenylpyruvate + L-Glutamate (R00694, EC 2.6.1.1, 2.6.1.9). Catalysed by aspartate aminotransferase: BG05_4346; histidinol-phosphate aminotransferase: hisC (BG05_3070), hisC (BG05_4373).
  Prephenate <=> 3-(4-Hydroxyphenyl)pyruvate. Prephenate + NAD+ <=> 3-(4-Hydroxyphenyl)pyruvate + CO2 + NADH + H+ (R01728, EC 1.3.1.12). Catalysed by prephenate dehydrogenase: BG05_3071.
  3-(4-Hydroxyphenyl)pyruvate <=> L-Tyrosine. L-Tyrosine + 2-Oxoglutarate <=> 3-(4-Hydroxyphenyl)pyruvate + L-Glutamate (R00734, EC 2.6.1.1, 2.6.1.9). Catalysed by aspartate aminotransferase: BG05_4346; histidinol-phosphate aminotransferase: hisC.
  L-Arogenate => L-Phenylalanine. L-Arogenate <=> L-Phenylalanine + H2O + CO2 (R00691, EC 4.2.1.51). Catalysed by prephenate dehydratase: BG05_1594.
  Indoleglycerol phosphate <=> Indole. Indoleglycerol phosphate <=> Indole + D-Glyceraldehyde 3-phosphate (R02340, EC 4.2.1.20). Catalysed by tryptophan synthase alpha chain: trpA; tryptophan synthase beta chain: trpB.
  Indole => L-Tryptophan. L-Serine + Indole <=> L-Tryptophan + H2O (R00674, EC 4.2.1.20). Catalysed by tryptophan synthase alpha chain: trpA; tryptophan synthase beta chain: trpB.
  L-Phenylalanine => L-Tyrosine. Tetrahydrobiopterin + L-Phenylalanine + Oxygen <=> Dihydrobiopterin + L-Tyrosine + H2O (R01795, EC 1.14.16.1). Catalysed by phenylalanine-4-hydroxylase: BG05_1668.

Modules complete in this genome:
  Shikimate pathway, phosphoenolpyruvate + erythrose-4P => chorismate (M00022)
  Tryptophan biosynthesis, chorismate => tryptophan (M00023)
